Cardiolipin Biosynthesis CL(18:1(9Z)/18:1(11Z)/18:1(11Z)/20:4(8Z,11Z,14Z,17Z)) (SMP0099390, PW100413)

Organism: Drosophila melanogaster
Category: Metabolic

Summary
Cardiolipin (CL) is an important component of the inner mitochondrial membrane where it constitutes about 20% of the total lipid composition. It is essential for the optimal function of numerous enzymes that are involved in mitochondrial energy metabolism (Wikipedia). Cardiolipin biosynthesis occurs mainly in the mitochondria, but there also exists an alternative synthesis route for CDP-diacylglycerol that takes place in the endoplasmic reticulum. This second route may supplement this pathway. All membrane-localized enzymes are coloured dark green in the image. First, dihydroxyacetone phosphate (or glycerone phosphate) from glycolysis is used by the cytosolic enzyme glycerol-3-phosphate dehydrogenase [NAD(+)] to synthesize sn-glycerol 3-phosphate. Second, the mitochondrial outer membrane enzyme glycerol-3-phosphate acyltransferase esterifies an acyl-group to the sn-1 position of sn-glycerol 3-phosphate to form 1-acyl-sn-glycerol 3-phosphate (lysophosphatidic acid or LPA). Third, the enzyme 1-acyl-sn-glycerol-3-phosphate acyltransferase converts LPA into phosphatidic acid (PA or 1,2-diacyl-sn-glycerol 3-phosphate) by esterifying an acyl-group to the sn-2 position of the glycerol backbone. PA is then transferred to the inner mitochondrial membrane to continue cardiolipin synthesis. Fourth, magnesium-dependent phosphatidate cytidylyltransferase catalyzes the conversion of PA into CDP-diacylglycerol. Fifth, CDP-diacylglycerol--glycerol-3-phosphate 3-phosphatidyltransferase synthesizes phosphatidylglycerophosphate (PGP). Sixth, phosphatidylglycerophosphatase and protein-tyrosine phosphatase dephosphorylates PGP to form phosphatidylglycerol (PG). Last, cardiolipin synthase catalyzes the synthesis of cardiolipin by transferring a phosphatidyl group from a second CDP-diacylglycerol to PG. It requires a divalent metal cation cofactor.

Reactions
1. NADH + Dihydroxyacetone phosphate + Hydrogen Ion => NAD + Glycerol 3-phosphate; catalyst: Glycerol-3-phosphate dehydrogenase [NAD(+)], cytoplasmic (Gpdh)
2. Oleoyl-CoA + Glycerol 3-phosphate => Coenzyme A + LPA(18:1(9Z)/0:0); catalyst: BcDNA.GH07066 (mino)
3. LPA(18:1(9Z)/0:0) + cis-Vaccenoyl-CoA => Coenzyme A + PA(18:1(9Z)/18:1(11Z)); catalyst: 1-acyl-sn-glycerol-3-phosphate acyltransferase (Agpat1)
4. Transport: PA(18:1(9Z)/18:1(11Z)) [Mitochondrial Outer Membrane] => PA(18:1(9Z)/18:1(11Z)) [Mitochondrial Inner Membrane]
5. Cytidine triphosphate + PA(18:1(9Z)/18:1(11Z)) => CDP-DG(18:1(9Z)/18:1(11Z)) + Pyrophosphate; catalyst: Phosphatidate cytidylyltransferase (CdsA-RA); EC 2.7.7.41
6. CDP-DG(18:1(9Z)/18:1(11Z)) + Glycerol 3-phosphate => Cytidine monophosphate + PGP(18:1(9Z)/18:1(11Z)); catalyst: CDP-diacylglycerol--glycerol-3-phosphate 3-phosphatidyltransferase (PL D); EC 2.7.8.5
7. Water + PGP(18:1(9Z)/18:1(11Z)) => PG(18:1(9Z)/18:1(11Z)) + Phosphate; catalyst: Phosphatidylglycerophosphatase and protein-tyrosine phosphatase 1 (PTPMT1)
8. PG(18:1(9Z)/18:1(11Z)) + CDP-DG(18:1(11Z)/20:4(8Z,11Z,14Z,17Z)) => Cytidine monophosphate + CL(18:1(9Z)/18:1(11Z)/18:1(11Z)/20:4(8Z,11Z,14Z,17Z)); catalyst: Probable cardiolipin synthase (CMP-forming) (CLS)

Linked pathways
Glycolysis via Dihydroxyacetone phosphate

Proteins
Phosphatidate cytidylyltransferase (CdsA-RA, B6IDT4); BcDNA.GH07066 (mino, Q9Y137); 1-acyl-sn-glycerol-3-phosphate acyltransferase (Agpat1, Q9VYJ4); Glycerol-3-phosphate dehydrogenase [NAD(+)], cytoplasmic (Gpdh, Q9VML0); CDP-diacylglycerol--glycerol-3-phosphate 3-phosphatidyltransferase (PL D, Q9VE36); Phosphatidylglycerophosphatase and protein-tyrosine phosphatase 1 (PTPMT1, Q9VCI6); Probable cardiolipin synthase (CMP-forming) (CLS, Q9VBN4)

Metabolites
CDP-DG(18:1(11Z)/20:4(8Z,11Z,14Z,17Z)); CDP-DG(18:1(9Z)/18:1(11Z)); CL(18:1(9Z)/18:1(11Z)/18:1(11Z)/20:4(8Z,11Z,14Z,17Z)); Coenzyme A; Cytidine monophosphate; Cytidine triphosphate; Dihydroxyacetone phosphate; Glycerol 3-phosphate; Hydrogen Ion; LPA(18:1(9Z)/0:0); NAD; NADH; Oleoyl-CoA; PA(18:1(9Z)/18:1(11Z)); PG(18:1(9Z)/18:1(11Z)); PGP(18:1(9Z)/18:1(11Z)); Phosphate; Pyrophosphate; Water; cis-Vaccenoyl-CoA